A KEGG organism pathway
Organism: Epidermidibacterium keratini (Prokaryotes > Bacteria > Actinomycetota > Epidermidibacterium) (part 3 of 8)
Projected from a reference pathway through KEGG orthologs, so not all of it need apply to this organism.

Reaction sequence 33:
3. [Dihydrolipoyllysine-residue acetyltransferase] S-acetyldihydrolipoyllysine => Acetyl-CoA + Enzyme N6-(dihydrolipoyl)lysine. Acetyl-CoA + Enzyme N6-(dihydrolipoyl)lysine <=> CoA + [Dihydrolipoyllysine-residue acetyltransferase] S-acetyldihydrolipoyllysine (R02569, EC 2.3.1.12). Catalysed by pyruvate dehydrogenase E2 component (dihydrolipoyllysine-residue acetyltransferase): sucB (EK0264_02235).
* Alternative to steps 1-3: Pyruvate <=> Acetyl-CoA. Pyruvate + CoA + NAD+ <=> Acetyl-CoA + CO2 + NADH + H+ (R00209, EC 1.2.1.104). Catalysed by pyruvate dehydrogenase E1 component: aceE, EK0264_09550, EK0264_17365; dihydrolipoyl dehydrogenase: lpdA; pyruvate dehydrogenase E2 component (dihydrolipoyllysine-residue acetyltransferase): sucB. Alternatively: 2 Reduced ferredoxin + Acetyl-CoA + CO2 + 2 H+ <=> 2 Oxidized ferredoxin + Pyruvate + CoA (R01196, EC 1.2.7.11). Catalysed by 2-oxoglutarate/2-oxoacid ferredoxin oxidoreductase subunit alpha: EK0264_05205; 2-oxoglutarate/2-oxoacid ferredoxin oxidoreductase subunit beta: EK0264_05210.
4. Enzyme N6-(dihydrolipoyl)lysine <=> Enzyme N6-(lipoyl)lysine. Reaction R07618 (lpdA), as in step 6 of reaction sequence 2.

Reaction sequence 34:
1. Phosphatidylethanolamine <=> Phosphatidyl-N-methylethanolamine. S-Adenosyl-L-methionine + Phosphatidylethanolamine <=> S-Adenosyl-L-homocysteine + Phosphatidyl-N-methylethanolamine (R02056, EC 2.1.1.17). Catalysed by phosphatidylethanolamine/phosphatidyl-N-methylethanolamine N-methyltransferase: EK0264_09740.
2. Phosphatidyl-N-methylethanolamine <=> Phosphatidyl-N-dimethylethanolamine. S-Adenosyl-L-methionine + Phosphatidyl-N-methylethanolamine <=> S-Adenosyl-L-homocysteine + Phosphatidyl-N-dimethylethanolamine (R03424, EC 2.1.1.71). Catalysed by phosphatidylethanolamine/phosphatidyl-N-methylethanolamine N-methyltransferase: EK0264_09740.
3. Phosphatidyl-N-dimethylethanolamine <=> Phosphatidylcholine. S-Adenosyl-L-methionine + Phosphatidyl-N-dimethylethanolamine <=> S-Adenosyl-L-homocysteine + Phosphatidylcholine (R01320, EC 2.1.1.71). Catalysed by phosphatidylethanolamine/phosphatidyl-N-methylethanolamine N-methyltransferase: EK0264_09740.

Reaction sequence 35:
1. Phosphatidate <=> CDP-diacylglycerol. CTP + Phosphatidate <=> Diphosphate + CDP-diacylglycerol (R01799, EC 2.7.7.41). Catalysed by phosphatidate cytidylyltransferase: EK0264_17295.
2. CDP-diacylglycerol <=> Phosphatidylserine. CDP-diacylglycerol + L-Serine <=> CMP + Phosphatidylserine (R01800, EC 2.7.8.8). Catalysed by CDP-diacylglycerol---serine O-phosphatidyltransferase: EK0264_16150.
3. Phosphatidylserine <=> Phosphatidylethanolamine. Phosphatidylserine <=> Phosphatidylethanolamine + CO2 (R02055, EC 4.1.1.65). Catalysed by phosphatidylserine decarboxylase: EK0264_16155.

Reaction sequence 36:
1. Carbamoyl phosphate + L-Ornithine <=> L-Citrulline. Carbamoyl phosphate + L-Ornithine <=> Orthophosphate + L-Citrulline (R01398, EC 2.1.3.3). Catalysed by ornithine carbamoyltransferase: argF (EK0264_00665), EK0264_11730.
2. L-Citrulline + L-Aspartate <=> N-(L-Arginino)succinate. ATP + L-Citrulline + L-Aspartate <=> AMP + Diphosphate + N-(L-Arginino)succinate (R01954, EC 6.3.4.5). Catalysed by argininosuccinate synthase: argG (EK0264_03075).
3. N-(L-Arginino)succinate <=> L-Arginine + Fumarate. N-(L-Arginino)succinate <=> Fumarate + L-Arginine (R01086, EC 4.3.2.1). Catalysed by argininosuccinate lyase: argH (EK0264_00655).

Reaction sequence 37:
1. D-Fructose 6-phosphate <=> D-Mannose 6-phosphate. D-Mannose 6-phosphate <=> D-Fructose 6-phosphate (R00772, EC 5.3.1.8). Catalysed by mannose-6-phosphate isomerase: manA (EK0264_15515).
2. D-Mannose 6-phosphate <=> D-Mannose 1-phosphate (R01818, EC 5.4.2.8). Catalysed by phosphomannomutase: EK0264_15210, EK0264_15500.
3. D-Mannose 1-phosphate <=> GDP-mannose. GTP + D-Mannose 1-phosphate <=> Diphosphate + GDP-mannose (R00885, EC 2.7.7.13). Catalysed by mannose-1-phosphate guanylyltransferase: EK0264_15445.

Reaction sequence 38:
1. L-Serine <=> O-Acetyl-L-serine. L-Serine + Acetyl-CoA <=> O-Acetyl-L-serine + CoA (R00586, EC 2.3.1.30). Catalysed by serine O-acetyltransferase: cysE (EK0264_19005).
2. O-Acetyl-L-serine + Hydrogen sulfide <=> L-Cysteine. O-Acetyl-L-serine + Hydrogen sulfide <=> L-Cysteine + Acetate (R00897, EC 2.5.1.47). Catalysed by cysteine synthase: cysK (EK0264_19000).

Reaction sequence 39:
1. UDP-N-acetyl-alpha-D-glucosamine <=> UDP-N-acetyl-D-mannosamine (R00420, EC 5.1.3.14). Catalysed by UDP-N-acetylglucosamine 2-epimerase (non-hydrolysing): EK0264_15040.
2. UDP-N-acetyl-D-mannosamine <=> UDP-N-acetyl-D-mannosaminouronate. UDP-N-acetyl-D-mannosamine + 2 NAD+ + H2O <=> UDP-N-acetyl-D-mannosaminouronate + 2 NADH + 2 H+ (R03317, EC 1.1.1.336). Catalysed by UDP-N-acetyl-D-mannosaminuronic acid dehydrogenase: wecC (EK0264_15085).

Reaction sequence 40 (genes listed for only part of it):
1. GTP <=> Formamidopyrimidine nucleoside triphosphate. GTP + H2O <=> Formamidopyrimidine nucleoside triphosphate (R00428, EC 3.5.4.16). Catalysed by GTP cyclohydrolase IA: folE (EK0264_12350).
2. Formamidopyrimidine nucleoside triphosphate <=> 2,5-Diaminopyrimidine nucleoside triphosphate. Formamidopyrimidine nucleoside triphosphate + H2O <=> 2,5-Diaminopyrimidine nucleoside triphosphate + Formate (R05046, EC 3.5.4.16). Catalysed by GTP cyclohydrolase IA: folE.
3. 2,5-Diaminopyrimidine nucleoside triphosphate <=> 2,5-Diamino-6-(5'-triphosphoryl-3',4'-trihydroxy-2'-oxopentyl)-amino-4-oxopyrimidine (R05048, EC 3.5.4.16). Catalysed by GTP cyclohydrolase IA: folE.
4. 2,5-Diamino-6-(5'-triphosphoryl-3',4'-trihydroxy-2'-oxopentyl)-amino-4-oxopyrimidine <=> 7,8-Dihydroneopterin 3'-triphosphate. 7,8-Dihydroneopterin 3'-triphosphate + H2O <=> 2,5-Diamino-6-(5'-triphosphoryl-3',4'-trihydroxy-2'-oxopentyl)-amino-4-oxopyrimidine (R04639, EC 3.5.4.16). Catalysed by GTP cyclohydrolase IA: folE.
5. 7,8-Dihydroneopterin 3'-triphosphate <=> Dihydroneopterin phosphate. Reaction R04638. No gene is listed for this step.
6. Dihydroneopterin phosphate <=> 7,8-Dihydroneopterin. Reaction R04621. No gene is listed for this step.
7. 7,8-Dihydroneopterin <=> 6-(Hydroxymethyl)-7,8-dihydropterin. 7,8-Dihydroneopterin <=> Glycolaldehyde + 6-(Hydroxymethyl)-7,8-dihydropterin (R03504, EC 4.1.2.25). Catalysed by 7,8-dihydroneopterin aldolase/epimerase/oxygenase: folB (EK0264_12360).
8. 6-(Hydroxymethyl)-7,8-dihydropterin <=> 6-Hydroxymethyl-7,8-dihydropterin diphosphate. ATP + 6-(Hydroxymethyl)-7,8-dihydropterin <=> AMP + 6-Hydroxymethyl-7,8-dihydropterin diphosphate (R03503, EC 2.7.6.3). Catalysed by 2-amino-4-hydroxy-6-hydroxymethyldihydropteridine diphosphokinase: folK (EK0264_12365).
9. From the product of step 7: 6-(Hydroxymethyl)-7,8-dihydropterin <=> Dihydropteroate. 6-(Hydroxymethyl)-7,8-dihydropterin + 4-Aminobenzoate <=> Dihydropteroate + H2O (R03066, EC 2.5.1.15). Catalysed by dihydropteroate synthase: folP (EK0264_04645), folP (EK0264_12355).
10. From the product of step 8: 6-Hydroxymethyl-7,8-dihydropterin diphosphate <=> Dihydropteroate. 6-Hydroxymethyl-7,8-dihydropterin diphosphate + 4-Aminobenzoate <=> Diphosphate + Dihydropteroate (R03067, EC 2.5.1.15). Catalysed by dihydropteroate synthase: folP.
11. Dihydropteroate <=> Dihydrofolate. ATP + Dihydropteroate + L-Glutamate <=> ADP + Orthophosphate + Dihydrofolate (R02237, EC 6.3.2.12, 6.3.2.17). Catalysed by dihydrofolate synthase / folylpolyglutamate synthase: EK0264_03150.
12. Dihydrofolate <=> Tetrahydrofolate. Tetrahydrofolate + NAD+ <=> Dihydrofolate + NADH + H+ (R00936, EC 1.5.1.3). Catalysed by dihydrofolate reductase: EK0264_17450. Alternatively: Tetrahydrofolate + NADP+ <=> Dihydrofolate + NADPH + H+ (R00939, EC 1.5.1.3). Catalysed by dihydrofolate reductase: EK0264_17450.

Reaction sequence 41:
1. Uroporphyrinogen III <=> Precorrin 2. 2 S-Adenosyl-L-methionine + Uroporphyrinogen III <=> 2 S-Adenosyl-L-homocysteine + Precorrin 2 (R03194, EC 2.1.1.107). Catalysed by uroporphyrin-III C-methyltransferase: cobA (EK0264_05945); uroporphyrinogen III methyltransferase / synthase: EK0264_05510.
2. Precorrin 2 <=> Precorrin 3A. S-Adenosyl-L-methionine + Precorrin 2 <=> S-Adenosyl-L-homocysteine + Precorrin 3A + H+ (R03948, EC 2.1.1.130). Catalysed by precorrin-2 C20-methyltransferase / precorrin-3B C17-methyltransferase: EK0264_07645.
3. Precorrin 3A <=> Precorrin 3B. Precorrin 3A + Oxygen + NADH + H+ <=> Precorrin 3B + NAD+ + H2O (R05217, EC 1.14.13.83). Catalysed by precorrin-3B synthase: EK0264_07655.
4. Precorrin 3B <=> Precorrin 4. S-Adenosyl-L-methionine + Precorrin 3B <=> S-Adenosyl-L-homocysteine + Precorrin 4 (R05180, EC 2.1.1.131). Catalysed by precorrin-2 C20-methyltransferase / precorrin-3B C17-methyltransferase: EK0264_07645.
5. Precorrin 4 <=> Precorrin 5. S-Adenosyl-L-methionine + Precorrin 4 <=> S-Adenosyl-L-homocysteine + Precorrin 5 (R05181, EC 2.1.1.133). Catalysed by precorrin-4/cobalt-precorrin-4 C11-methyltransferase: cobM (EK0264_05925).
6. Precorrin 5 <=> Precorrin 6X. Precorrin 6X + Acetate + S-Adenosyl-L-homocysteine <=> Precorrin 5 + S-Adenosyl-L-methionine + H2O (R05219, EC 2.1.1.152). Catalysed by precorrin-6A synthase: EK0264_05850.
7. Precorrin 6X <=> Precorrin 6Y. Precorrin 6Y + NADP+ <=> Precorrin 6X + NADPH + H+ (R05150, EC 1.3.1.54). Catalysed by precorrin-6A/cobalt-precorrin-6A reductase: EK0264_05950.
8. Precorrin 6Y <=> Precorrin 8X. 2 S-Adenosyl-L-methionine + Precorrin 6Y <=> 2 S-Adenosyl-L-homocysteine + Precorrin 8X + CO2 (R05149, EC 2.1.1.132). Catalysed by precorrin-6B C5,15-methyltransferase / cobalt-precorrin-6B C5,C15-methyltransferase: cbiE (EK0264_05930).
9. Precorrin 8X <=> Hydrogenobyrinate (R05177, EC 5.4.99.61). Catalysed by precorrin-8X/cobalt-precorrin-8 methylmutase: EK0264_07650.
10. Hydrogenobyrinate <=> Hydrogenobyrinate a,c diamide. Hydrogenobyrinate + 2 L-Glutamine + 2 ATP + 2 H2O <=> Hydrogenobyrinate a,c diamide + 2 Orthophosphate + 2 L-Glutamate + 2 ADP (R05224, EC 6.3.5.9). Catalysed by cobyrinic acid a,c-diamide synthase: EK0264_05940.
11. Hydrogenobyrinate a,c diamide <=> Cob(II)yrinate a,c diamide. Hydrogenobyrinate a,c diamide + Cobalt ion + ATP + H2O <=> Cob(II)yrinate a,c diamide + Orthophosphate + ADP + H+ (R05227, EC 6.6.1.2). Catalysed by cobaltochelatase CobN: cobN (EK0264_07660).

Reaction sequence 42 (genes listed for only part of it):
1. Acetyl-CoA <=> Acetoacetyl-CoA. Reaction R00238 (EK0264_00885, EK0264_02170, EK0264_07670, EK0264_10340, EK0264_14050, EK0264_16525, EK0264_19130, EK0264_09255, EK0264_17950), as in step 28 of reaction sequence 1.
2. Acetoacetyl-CoA <=> (R)-3-Hydroxybutanoyl-CoA. Reaction R01977. No gene is listed for this step.
3. (R)-3-Hydroxybutanoyl-CoA <=> Crotonoyl-CoA. Reaction R03027. No gene is listed for this step.
4. Crotonoyl-CoA <=> (2S)-Ethylmalonyl-CoA. Reaction R09291. No gene is listed for this step.
5. (2S)-Ethylmalonyl-CoA <=> (2R)-Ethylmalonyl-CoA (R09979, EC 5.1.99.1). Catalysed by methylmalonyl-CoA/ethylmalonyl-CoA epimerase: mce.
6. (2R)-Ethylmalonyl-CoA <=> (2S)-Methylsuccinyl-CoA (R09292, EC 5.4.99.63). Catalysed by ethylmalonyl-CoA mutase: EK0264_16435.
7. (2S)-Methylsuccinyl-CoA <=> 2-Methylfumaryl-CoA. Reaction R09293. No gene is listed for this step.
8. 2-Methylfumaryl-CoA <=> L-erythro-3-Methylmalyl-CoA. L-erythro-3-Methylmalyl-CoA <=> 2-Methylfumaryl-CoA + H2O (R05076, EC 4.2.1.148). Catalysed by 2-methylfumaryl-CoA hydratase: EK0264_18180.
9. L-erythro-3-Methylmalyl-CoA <=> Propanoyl-CoA + Glyoxylate. Propanoyl-CoA + Glyoxylate <=> L-erythro-3-Methylmalyl-CoA (R00934, EC 4.1.3.24). Catalysed by malyl-CoA/(S)-citramalyl-CoA lyase: EK0264_04565.
10. Glyoxylate <=> L-Malyl-CoA. L-Malyl-CoA <=> Acetyl-CoA + Glyoxylate (R00473, EC 4.1.3.24). Catalysed by malyl-CoA/(S)-citramalyl-CoA lyase: EK0264_04565.
11. L-Malyl-CoA <=> (S)-Malate. Reaction R10612. No gene is listed for this step.
12. From the product of step 9: Propanoyl-CoA <=> (S)-Methylmalonyl-CoA. Reaction R01859 (EK0264_15245, EK0264_02570, EK0264_15260, EK0264_15255), as in step 1 of reaction sequence 32.
13. (S)-Methylmalonyl-CoA <=> (R)-Methylmalonyl-CoA. Reaction R02765 (mce), as in step 2 of reaction sequence 32.
14. (R)-Methylmalonyl-CoA <=> Succinyl-CoA. Reaction R00833 (EK0264_02605, scpA), as in step 3 of reaction sequence 32.

Reaction sequence 43 (genes listed for only part of it):
1. L-Glutamate <=> L-Glutamyl-tRNA(Glu). tRNA(Glu) + L-Glutamate + ATP <=> L-Glutamyl-tRNA(Glu) + Diphosphate + AMP (R05578, EC 6.1.1.17). Catalysed by glutamyl-tRNA synthetase: EK0264_16880, EK0264_18625.
2. L-Glutamyl-tRNA(Glu) <=> (S)-4-Amino-5-oxopentanoate. L-Glutamyl-tRNA(Glu) + NADPH + H+ <=> (S)-4-Amino-5-oxopentanoate + tRNA(Glu) + NADP+ (R04109, EC 1.2.1.70). Catalysed by glutamyl-tRNA reductase: EK0264_05520.
3. (S)-4-Amino-5-oxopentanoate <=> 5-Aminolevulinate. 5-Aminolevulinate <=> (S)-4-Amino-5-oxopentanoate (R02272, EC 5.4.3.8). Catalysed by glutamate-1-semialdehyde 2,1-aminomutase: EK0264_02080, hemL (EK0264_05450).
4. 5-Aminolevulinate <=> Porphobilinogen. 2 5-Aminolevulinate <=> Porphobilinogen + 2 H2O (R00036, EC 4.2.1.24). Catalysed by porphobilinogen synthase: hemB (EK0264_05505).
5. Porphobilinogen <=> Hydroxymethylbilane. 4 Porphobilinogen + H2O <=> Hydroxymethylbilane + 4 Ammonia (R00084, EC 2.5.1.61). Catalysed by hydroxymethylbilane synthase: hemC (EK0264_05515).
6. Hydroxymethylbilane <=> Uroporphyrinogen III. Hydroxymethylbilane <=> Uroporphyrinogen III + H2O (R03165, EC 4.2.1.75). Catalysed by uroporphyrinogen-III synthase: EK0264_14290; uroporphyrinogen III methyltransferase / synthase: EK0264_05510.
7. Uroporphyrinogen III <=> Coproporphyrinogen III. Uroporphyrinogen III <=> Coproporphyrinogen III + 4 CO2 (R03197, EC 4.1.1.37). Catalysed by uroporphyrinogen decarboxylase: hemE (EK0264_17965).
8. Coproporphyrinogen III <=> Protoporphyrinogen IX. Reaction R03220 or R06895. No gene is listed for this step.
9. Protoporphyrinogen IX <=> Protoporphyrin. Protoporphyrinogen IX + 3 Oxygen <=> Protoporphyrin + 3 Hydrogen peroxide (R03222, EC 1.3.3.4). Catalysed by protoporphyrinogen/coproporphyrinogen III oxidase: hemG (EK0264_17970).
10. Protoporphyrin <=> Heme. Protoporphyrin + Fe2+ <=> Heme + 2 H+ (R00310, EC 4.98.1.1). Catalysed by protoporphyrin/coproporphyrin ferrochelatase: EK0264_18675.

Reaction sequence 44 (genes listed for only part of it):
1. GTP <=> 2,5-Diamino-6-(5-phospho-D-ribosylamino)pyrimidin-4(3H)-one. GTP + 4 H2O <=> Formate + 2,5-Diamino-6-(5-phospho-D-ribosylamino)pyrimidin-4(3H)-one + 2 Orthophosphate (R00425, EC 3.5.4.25). Catalysed by 3,4-dihydroxy 2-butanone 4-phosphate synthase / GTP cyclohydrolase II: EK0264_00945.
2. 2,5-Diamino-6-(5-phospho-D-ribosylamino)pyrimidin-4(3H)-one <=> 5-Amino-6-(5'-phosphoribosylamino)uracil. 2,5-Diamino-6-(5-phospho-D-ribosylamino)pyrimidin-4(3H)-one + H2O <=> 5-Amino-6-(5'-phosphoribosylamino)uracil + Ammonia (R03459, EC 3.5.4.26). Catalysed by diaminohydroxyphosphoribosylaminopyrimidine deaminase / 5-amino-6-(5-phosphoribosylamino)uracil reductase: ribD (EK0264_00955).
3. 5-Amino-6-(5'-phosphoribosylamino)uracil <=> 5-Amino-6-(5'-phospho-D-ribitylamino)uracil. 5-Amino-6-(5'-phospho-D-ribitylamino)uracil + NADP+ <=> 5-Amino-6-(5'-phosphoribosylamino)uracil + NADPH + H+ (R03458, EC 1.1.1.193). Catalysed by diaminohydroxyphosphoribosylaminopyrimidine deaminase / 5-amino-6-(5-phosphoribosylamino)uracil reductase: ribD.
4. 5-Amino-6-(5'-phospho-D-ribitylamino)uracil <=> 5-Amino-6-(1-D-ribitylamino)uracil. Reaction R07280. No gene is listed for this step.
5. New starting compound: D-Ribulose 5-phosphate <=> L-3,4-Dihydroxybutan-2-one 4-phosphate. D-Ribulose 5-phosphate <=> L-3,4-Dihydroxybutan-2-one 4-phosphate + Formate (R07281, EC 4.1.99.12). Catalysed by 3,4-dihydroxy 2-butanone 4-phosphate synthase / GTP cyclohydrolase II: EK0264_00945.
6. 5-Amino-6-(1-D-ribitylamino)uracil + L-3,4-Dihydroxybutan-2-one 4-phosphate <=> 6,7-Dimethyl-8-(D-ribityl)lumazine. 5-Amino-6-(1-D-ribitylamino)uracil + L-3,4-Dihydroxybutan-2-one 4-phosphate <=> 6,7-Dimethyl-8-(D-ribityl)lumazine + 2 H2O + Orthophosphate (R04457, EC 2.5.1.78). Catalysed by 6,7-dimethyl-8-ribityllumazine synthase: EK0264_00940.
7. 6,7-Dimethyl-8-(D-ribityl)lumazine <=> Riboflavin. 2 6,7-Dimethyl-8-(D-ribityl)lumazine <=> Riboflavin + 5-Amino-6-(1-D-ribitylamino)uracil (R00066, EC 2.5.1.9). Catalysed by riboflavin synthase: EK0264_00950.
8. Riboflavin <=> FMN. ATP + Riboflavin <=> ADP + FMN (R00549, EC 2.7.1.26). Catalysed by riboflavin kinase / FMN adenylyltransferase: EK0264_17475.
9. FMN <=> FAD. ATP + FMN <=> Diphosphate + FAD (R00161, EC 2.7.7.2). Catalysed by riboflavin kinase / FMN adenylyltransferase: EK0264_17475.

Reaction sequence 45:
1. ADP <=> dADP. dADP + Thioredoxin disulfide + H2O <=> Thioredoxin + ADP (R02017, EC 1.17.4.1). Catalysed by ribonucleoside-diphosphate reductase alpha chain: EK0264_17755.
2. dADP <=> dATP. ATP + dADP <=> ADP + dATP (R01137, EC 2.7.4.6). Catalysed by nucleoside-diphosphate kinase: EK0264_03110.
3. New starting compound: GDP <=> dGDP. dGDP + Thioredoxin disulfide + H2O <=> GDP + Thioredoxin (R02019, EC 1.17.4.1). Catalysed by ribonucleoside-diphosphate reductase alpha chain: EK0264_17755.
4. dGDP <=> dGTP. ATP + dGDP <=> ADP + dGTP (R01857, EC 2.7.4.6). Catalysed by nucleoside-diphosphate kinase: EK0264_03110.
5. New starting compound: CDP <=> dCDP. dCDP + Thioredoxin disulfide + H2O <=> Thioredoxin + CDP (R02024, EC 1.17.4.1). Catalysed by ribonucleoside-diphosphate reductase alpha chain: EK0264_17755.
6. dCDP <=> dCTP. ATP + dCDP <=> ADP + dCTP (R02326, EC 2.7.4.6). Catalysed by nucleoside-diphosphate kinase: EK0264_03110.
7. New starting compound: UDP <=> dUDP. dUDP + Thioredoxin disulfide + H2O <=> Thioredoxin + UDP (R02018, EC 1.17.4.1). Catalysed by ribonucleoside-diphosphate reductase alpha chain: EK0264_17755.
8. dUDP <=> dUTP. ATP + dUDP <=> ADP + dUTP (R02331, EC 2.7.4.6). Catalysed by nucleoside-diphosphate kinase: EK0264_03110.

Reaction sequence 46 (genes listed for only part of it):
1. L-Leucine <=> 4-Methyl-2-oxopentanoate. L-Leucine + 2-Oxoglutarate <=> 4-Methyl-2-oxopentanoate + L-Glutamate (R01090, EC 2.6.1.42). Catalysed by branched-chain amino acid aminotransferase: EK0264_12950, EK0264_17470.
2. 4-Methyl-2-oxopentanoate + Enzyme N6-(lipoyl)lysine => [Dihydrolipoyllysine-residue (2-methylpropanoyl)transferase] S-(3-methylbutanoyl)dihydrolipoyllysine. 4-Methyl-2-oxopentanoate + Thiamin diphosphate <=> 3-Methyl-1-hydroxybutyl-ThPP + CO2 (R07601, EC 1.2.4.4). Catalysed by 2-oxoisovalerate dehydrogenase E1 component subunit alpha: pdhA (EK0264_04265); 2-oxoisovalerate dehydrogenase E1 component subunit beta: EK0264_04260. Then: 3-Methyl-1-hydroxybutyl-ThPP + Enzyme N6-(lipoyl)lysine <=> [Dihydrolipoyllysine-residue (2-methylpropanoyl)transferase] S-(3-methylbutanoyl)dihydrolipoyllysine + Thiamin diphosphate (R07602, EC 1.2.4.4). Catalysed by 2-oxoisovalerate dehydrogenase E1 component subunit alpha: pdhA; 2-oxoisovalerate dehydrogenase E1 component subunit beta: EK0264_04260.
3. [Dihydrolipoyllysine-residue (2-methylpropanoyl)transferase] S-(3-methylbutanoyl)dihydrolipoyllysine <=> 3-Methylbutanoyl-CoA + Enzyme N6-(dihydrolipoyl)lysine. 3-Methylbutanoyl-CoA + Enzyme N6-(dihydrolipoyl)lysine <=> CoA + [Dihydrolipoyllysine-residue (2-methylpropanoyl)transferase] S-(3-methylbutanoyl)dihydrolipoyllysine (R04097, EC 2.3.1.168). Catalysed by 2-oxoisovalerate dehydrogenase E2 component (dihydrolipoyl transacylase): EK0264_04255.
4. Enzyme N6-(dihydrolipoyl)lysine <=> Enzyme N6-(lipoyl)lysine. Reaction R07618 (lpdA), as in step 6 of reaction sequence 2.
5. From the product of step 3: 3-Methylbutanoyl-CoA <=> 3-Methylcrotonyl-CoA. 3-Methylbutanoyl-CoA + FAD <=> 3-Methylcrotonyl-CoA + FADH2 (R04095, EC 1.3.8.7). Catalysed by acyl-CoA dehydrogenase: EK0264_04335, EK0264_06090, EK0264_06215, EK0264_07465, EK0264_10020, EK0264_10265, EK0264_10775, EK0264_13220, EK0264_13535, EK0264_13960.
6. 3-Methylcrotonyl-CoA <=> 3-Methylglutaconyl-CoA. ATP + 3-Methylcrotonyl-CoA + HCO3- <=> ADP + Orthophosphate + 3-Methylglutaconyl-CoA (R04138, EC 6.4.1.4). Catalysed by 3-methylcrotonyl-CoA carboxylase alpha subunit: EK0264_07795; 3-methylcrotonyl-CoA carboxylase beta subunit: EK0264_07790.
7. 3-Methylglutaconyl-CoA <=> (S)-3-Hydroxy-3-methylglutaryl-CoA. Reaction R02085. No gene is listed for this step.
8. (S)-3-Hydroxy-3-methylglutaryl-CoA <=> Acetoacetate. (S)-3-Hydroxy-3-methylglutaryl-CoA <=> Acetyl-CoA + Acetoacetate (R01360, EC 4.1.3.4). Catalysed by hydroxymethylglutaryl-CoA lyase: EK0264_04880.

Reaction sequence 47 (genes listed for only part of it):
1. D-Glyceraldehyde 3-phosphate + Pyruvate <=> 1-Deoxy-D-xylulose 5-phosphate. Pyruvate + D-Glyceraldehyde 3-phosphate <=> 1-Deoxy-D-xylulose 5-phosphate + CO2 (R05636, EC 2.2.1.7). Catalysed by 1-deoxy-D-xylulose-5-phosphate synthase: dxs (EK0264_17915).
2. 1-Deoxy-D-xylulose 5-phosphate <=> 2-C-Methyl-D-erythritol 4-phosphate. 2-C-Methyl-D-erythritol 4-phosphate + NADP+ <=> 1-Deoxy-D-xylulose 5-phosphate + NADPH + H+ (R05688, EC 1.1.1.267). Catalysed by 1-deoxy-D-xylulose-5-phosphate reductoisomerase: EK0264_17345.
3. 2-C-Methyl-D-erythritol 4-phosphate <=> 4-(Cytidine 5'-diphospho)-2-C-methyl-D-erythritol. 2-C-Methyl-D-erythritol 4-phosphate + CTP <=> 4-(Cytidine 5'-diphospho)-2-C-methyl-D-erythritol + Diphosphate (R05633, EC 2.7.7.60). Catalysed by 2-C-methyl-D-erythritol 4-phosphate cytidylyltransferase: EK0264_12620.
4. 4-(Cytidine 5'-diphospho)-2-C-methyl-D-erythritol <=> 2-Phospho-4-(cytidine 5'-diphospho)-2-C-methyl-D-erythritol. 4-(Cytidine 5'-diphospho)-2-C-methyl-D-erythritol + ATP <=> 2-Phospho-4-(cytidine 5'-diphospho)-2-C-methyl-D-erythritol + ADP (R05634, EC 2.7.1.148). Catalysed by 4-diphosphocytidyl-2-C-methyl-D-erythritol kinase: EK0264_13850.
5. 2-Phospho-4-(cytidine 5'-diphospho)-2-C-methyl-D-erythritol <=> 2-C-Methyl-D-erythritol 2,4-cyclodiphosphate. 2-Phospho-4-(cytidine 5'-diphospho)-2-C-methyl-D-erythritol <=> 2-C-Methyl-D-erythritol 2,4-cyclodiphosphate + CMP (R05637, EC 4.6.1.12). Catalysed by 2-C-methyl-D-erythritol 2,4-cyclodiphosphate synthase: EK0264_12625.
6. 2-C-Methyl-D-erythritol 2,4-cyclodiphosphate <=> 1-Hydroxy-2-methyl-2-butenyl 4-diphosphate. 2-C-Methyl-D-erythritol 2,4-cyclodiphosphate + 2 Reduced ferredoxin <=> 1-Hydroxy-2-methyl-2-butenyl 4-diphosphate + H2O + 2 Oxidized ferredoxin (R08689, EC 1.17.7.1). Catalysed by (E)-4-hydroxy-3-methylbut-2-enyl-diphosphate synthase: ispG (EK0264_17355). Alternatively: 1-Hydroxy-2-methyl-2-butenyl 4-diphosphate + H2O + Oxidized flavodoxin <=> 2-C-Methyl-D-erythritol 2,4-cyclodiphosphate + Reduced flavodoxin (R10859, EC 1.17.7.3). Catalysed by (E)-4-hydroxy-3-methylbut-2-enyl-diphosphate synthase: ispG.
7. 1-Hydroxy-2-methyl-2-butenyl 4-diphosphate <=> Isopentenyl diphosphate. 1-Hydroxy-2-methyl-2-butenyl 4-diphosphate + 2 Reduced ferredoxin + 2 H+ <=> Isopentenyl diphosphate + 2 Oxidized ferredoxin + H2O (R05884, EC 1.17.7.4). Catalysed by 4-hydroxy-3-methylbut-2-en-1-yl diphosphate reductase: EK0264_04840.
8. Isopentenyl diphosphate <=> Dimethylallyl diphosphate. Reaction R01123. No gene is listed for this step.

Reaction sequence 48 (genes listed for only part of it):
1. L-Glutamyl-tRNA(Glu) <=> (S)-4-Amino-5-oxopentanoate. Reaction R04109 (EK0264_05520), as in step 2 of reaction sequence 43.
2. (S)-4-Amino-5-oxopentanoate <=> 5-Aminolevulinate. Reaction R02272 (EK0264_02080, hemL), as in step 3 of reaction sequence 43.
3. 5-Aminolevulinate <=> Porphobilinogen. Reaction R00036 (hemB), as in step 4 of reaction sequence 43.
4. Porphobilinogen <=> Hydroxymethylbilane. Reaction R00084 (hemC), as in step 5 of reaction sequence 43.
5. Hydroxymethylbilane <=> Uroporphyrinogen III. Reaction R03165 (EK0264_14290, EK0264_05510), as in step 6 of reaction sequence 43.
6. Uroporphyrinogen III <=> Coproporphyrinogen III. Reaction R03197 (hemE), as in step 7 of reaction sequence 43.
7. Coproporphyrinogen III <=> Coproporphyrin III. Coproporphyrinogen III + 3 Oxygen <=> Coproporphyrin III + 3 Hydrogen peroxide (R04178, EC 1.3.3.15). Catalysed by protoporphyrinogen/coproporphyrinogen III oxidase: hemG.
8. Coproporphyrin III <=> Fe-coproporphyrin III. Fe-coproporphyrin III + 2 H+ <=> Coproporphyrin III + Fe2+ (R11329, EC 4.99.1.9). Catalysed by protoporphyrin/coproporphyrin ferrochelatase: EK0264_18675.
9. Fe-coproporphyrin III <=> Heme. Reaction R11522. No gene is listed for this step.

Reaction sequence 49 (genes listed for only part of it):
1. Chorismate <=> Isochorismate (R01717, EC 5.4.4.2). Catalysed by menaquinone-specific isochorismate synthase: EK0264_05360.
2. Isochorismate <=> 2-Succinyl-5-enolpyruvyl-6-hydroxy-3-cyclohexene-1-carboxylate. Isochorismate + 2-Oxoglutarate <=> 2-Succinyl-5-enolpyruvyl-6-hydroxy-3-cyclohexene-1-carboxylate + CO2 (R08165, EC 2.2.1.9). Catalysed by 2-succinyl-5-enolpyruvyl-6-hydroxy-3-cyclohexene-1-carboxylate synthase: menD (EK0264_05370).
3. 2-Succinyl-5-enolpyruvyl-6-hydroxy-3-cyclohexene-1-carboxylate <=> (1R,6R)-6-Hydroxy-2-succinylcyclohexa-2,4-diene-1-carboxylate. Reaction R08166. No gene is listed for this step.
4. (1R,6R)-6-Hydroxy-2-succinylcyclohexa-2,4-diene-1-carboxylate <=> 2-Succinylbenzoate. 2-Succinylbenzoate + H2O <=> (1R,6R)-6-Hydroxy-2-succinylcyclohexa-2,4-diene-1-carboxylate (R04031, EC 4.2.1.113). Catalysed by o-succinylbenzoate synthase: EK0264_05375.
5. 2-Succinylbenzoate <=> 2-Succinylbenzoyl-CoA. ATP + 2-Succinylbenzoate + CoA <=> AMP + Diphosphate + 2-Succinylbenzoyl-CoA (R04030, EC 6.2.1.26). Catalysed by o-succinylbenzoate---CoA ligase: EK0264_05385.
6. 2-Succinylbenzoyl-CoA <=> 1,4-Dihydroxy-2-naphthoyl-CoA. 2-Succinylbenzoyl-CoA <=> 1,4-Dihydroxy-2-naphthoyl-CoA + H2O (R07263, EC 4.1.3.36). Catalysed by naphthoate synthase: EK0264_05380.
7. 1,4-Dihydroxy-2-naphthoyl-CoA <=> 1,4-Dihydroxy-2-naphthoate. Reaction R07262. No gene is listed for this step.
8. 1,4-Dihydroxy-2-naphthoate + all-trans-Polyprenyl diphosphate <=> Demethylmenaquinol. all-trans-Polyprenyl diphosphate + 1,4-Dihydroxy-2-naphthoate <=> Demethylmenaquinol + Diphosphate + CO2 (R10757, EC 2.5.1.74). Catalysed by 1,4-dihydroxy-2-naphthoate polyprenyltransferase: EK0264_16780.
9. Demethylmenaquinol <=> Menaquinol. Demethylmenaquinol + S-Adenosyl-L-methionine <=> Menaquinol + S-Adenosyl-L-homocysteine (R09736, EC 2.1.1.163). Catalysed by demethylmenaquinone methyltransferase / 2-methoxy-6-polyprenyl-1,4-benzoquinol methylase: EK0264_05325.

Reaction sequence 50 (genes listed for only part of it):
1. D-Ribulose 1,5-bisphosphate <=> 2-Phosphoglycolate + 3-Phospho-D-glycerate. Reaction R03140. No gene is listed for this step.
2. 2-Phosphoglycolate <=> Glycolate. 2-Phosphoglycolate + H2O <=> Glycolate + Orthophosphate (R01334, EC 3.1.3.18). Catalysed by phosphoglycolate phosphatase: EK0264_13090.
3. Glycolate + Oxygen <=> Glyoxylate + Hydrogen peroxide (R00475, EC 1.1.3.15). Catalysed by glycolate dehydrogenase FAD-linked subunit: EK0264_04480, EK0264_12010.
4. Hydrogen peroxide => Oxygen. 2 Hydrogen peroxide <=> Oxygen + 2 H2O (R00009, EC 1.11.1.6). Catalysed by catalase: EK0264_08975, EK0264_10760.
5. From the product of step 3: Glyoxylate + L-Glutamate <=> 2-Oxoglutarate + Glycine. Glycine + 2-Oxoglutarate <=> Glyoxylate + L-Glutamate (R00372, EC 2.6.1.44). Catalysed by alanine-glyoxylate transaminase / serine-glyoxylate transaminase / serine-pyruvate transaminase: EK0264_01210.
* Alternative to step 5: Glyoxylate <=> Glycine. L-Alanine + Glyoxylate <=> Pyruvate + Glycine (R00369, EC 2.6.1.44). Catalysed by alanine-glyoxylate transaminase / serine-glyoxylate transaminase / serine-pyruvate transaminase: EK0264_01210.
6. Glycine <=> L-Serine. 5,10-Methylenetetrahydrofolate + Glycine + H2O <=> Tetrahydrofolate + L-Serine (R00945, EC 2.1.2.1). Catalysed by glycine hydroxymethyltransferase: EK0264_17645.
7. L-Serine + Glyoxylate <=> Hydroxypyruvate + Glycine (R00588, EC 2.6.1.45). Catalysed by alanine-glyoxylate transaminase / serine-glyoxylate transaminase / serine-pyruvate transaminase: EK0264_01210.
8. Hydroxypyruvate <=> D-Glycerate. Reaction R01388 or R01392. No gene is listed for this step.
9. D-Glycerate <=> 3-Phospho-D-glycerate. Reaction R01514. No gene is listed for this step.
10. From the product of step 7: Glycine <=> Ammonia. Reaction R01221 (gcvP, lpdA, gcvT, gcvH), as in step 4 of reaction sequence 21.

The pathway described above: Metabolic pathways - Epidermidibacterium keratini
KEGG pathway eke01100
